One subsystem of AGORA2 Bacillus cereus F65185, a genome-scale metabolic model of Bacillus cereus F65185, version 2.01: 199 reactions and 248 genes (part 2 of 2).

- Glycylleucine [extracellular space] + H+ [extracellular space] -> Glycylleucine [cytosol] + H+ [cytosol]. Transport of Glycylleucine by the Apical Pept1 Amino Acid Transporters, encoded by (BCERE0025_RS05715 or BCERE0025_RS04310 or BCERE0025_RS00895 or BCERE0025_RS01095) or (BCERE0025_RS04300 or BCERE0025_RS05725 or BCERE0025_RS03845 or BCERE0025_RS00885 or BCERE0025_RS10420) or (BCERE0025_RS04305 or BCERE0025_RS01090 or BCERE0025_RS05720 or BCERE0025_RS00890) or (BCERE0025_RS09445 or BCERE0025_RS16770 or BCERE0025_RS12925 or BCERE0025_RS00900 or BCERE0025_RS05735 or BCERE0025_RS00925 or BCERE0025_RS16775 or BCERE0025_RS16765 or BCERE0025_RS05705 or BCERE0025_RS14325 or BCERE0025_RS04035 or BCERE0025_RS13160 or BCERE0025_RS04290 or BCERE0025_RS08690 or BCERE0025_RS00930).
- ATP [cytosol] + Glycyl-L-methionine [extracellular space] + H2O [cytosol] -> ADP [cytosol] + Glycyl-L-methionine [cytosol] + H+ [cytosol] + phosphate [cytosol]. Glycyl-L-methionine transport via ABC system, encoded by (BCERE0025_RS05715 or BCERE0025_RS04310 or BCERE0025_RS01095 or BCERE0025_RS00895) or (BCERE0025_RS04300 or BCERE0025_RS03845 or BCERE0025_RS05725 or BCERE0025_RS10420 or BCERE0025_RS00885) or (BCERE0025_RS04305 or BCERE0025_RS00890 or BCERE0025_RS01090 or BCERE0025_RS05720) or (BCERE0025_RS14325 or BCERE0025_RS05705 or BCERE0025_RS00930 or BCERE0025_RS13160 or BCERE0025_RS04035 or BCERE0025_RS04290 or BCERE0025_RS08690 or BCERE0025_RS09445 or BCERE0025_RS16770 or BCERE0025_RS16775 or BCERE0025_RS16765 or BCERE0025_RS00925 or BCERE0025_RS05735 or BCERE0025_RS00900 or BCERE0025_RS12925).
- ATP [cytosol] + Glycylphenylalanine [extracellular space] + H2O [cytosol] -> ADP [cytosol] + Glycylphenylalanine [cytosol] + H+ [cytosol] + phosphate [cytosol]. Glycyl-L-phenylalanine transport via ABC system, encoded by (BCERE0025_RS05715 or BCERE0025_RS04310 or BCERE0025_RS00895 or BCERE0025_RS01095) or (BCERE0025_RS00885 or BCERE0025_RS10420 or BCERE0025_RS05725 or BCERE0025_RS03845 or BCERE0025_RS04300) or (BCERE0025_RS04305 or BCERE0025_RS00890 or BCERE0025_RS05720 or BCERE0025_RS01090) or (BCERE0025_RS05735 or BCERE0025_RS16775 or BCERE0025_RS16765 or BCERE0025_RS00925 or BCERE0025_RS12925 or BCERE0025_RS00900 or BCERE0025_RS09445 or BCERE0025_RS16770 or BCERE0025_RS00930 or BCERE0025_RS04290 or BCERE0025_RS13160 or BCERE0025_RS04035 or BCERE0025_RS08690 or BCERE0025_RS14325 or BCERE0025_RS05705).
- ATP [cytosol] + Glycylproline [extracellular space] + H2O [cytosol] -> ADP [cytosol] + Glycylproline [cytosol] + H+ [cytosol] + phosphate [cytosol]. Glycyl-L-proline transport via ABC system, encoded by (BCERE0025_RS01095 or BCERE0025_RS00895 or BCERE0025_RS04310 or BCERE0025_RS05715) or (BCERE0025_RS03845 or BCERE0025_RS05725 or BCERE0025_RS10420 or BCERE0025_RS00885 or BCERE0025_RS04300) or (BCERE0025_RS01090 or BCERE0025_RS05720 or BCERE0025_RS00890 or BCERE0025_RS04305) or (BCERE0025_RS05735 or BCERE0025_RS16775 or BCERE0025_RS16765 or BCERE0025_RS00925 or BCERE0025_RS12925 or BCERE0025_RS00900 or BCERE0025_RS16770 or BCERE0025_RS09445 or BCERE0025_RS00930 or BCERE0025_RS13160 or BCERE0025_RS08690 or BCERE0025_RS04290 or BCERE0025_RS04035 or BCERE0025_RS14325 or BCERE0025_RS05705).
- ATP [cytosol] + Glycyl-L-tyrosine [extracellular space] + H2O [cytosol] -> ADP [cytosol] + Glycyl-L-tyrosine [cytosol] + H+ [cytosol] + phosphate [cytosol]. Glycyl-L-tyrosine transport via ABC system, encoded by (BCERE0025_RS05715 or BCERE0025_RS00895 or BCERE0025_RS01095 or BCERE0025_RS04310) or (BCERE0025_RS04300 or BCERE0025_RS03845 or BCERE0025_RS05725 or BCERE0025_RS10420 or BCERE0025_RS00885) or (BCERE0025_RS00890 or BCERE0025_RS05720 or BCERE0025_RS01090 or BCERE0025_RS04305) or (BCERE0025_RS00930 or BCERE0025_RS04290 or BCERE0025_RS13160 or BCERE0025_RS04035 or BCERE0025_RS08690 or BCERE0025_RS14325 or BCERE0025_RS05705 or BCERE0025_RS00925 or BCERE0025_RS16775 or BCERE0025_RS16765 or BCERE0025_RS05735 or BCERE0025_RS00900 or BCERE0025_RS12925 or BCERE0025_RS16770 or BCERE0025_RS09445).
- Glycine [extracellular space] + H+ [extracellular space] <-> Glycine [cytosol] + H+ [cytosol]. Glycine Reversible Transport via Proton Symport, encoded by 526989.3.2067_7.peg.
- H2O [extracellular space] <-> H2O [cytosol]. H2O Transport via Diffusion, no gene assigned.
- Hydrogen sulfide [extracellular space] <-> Hydrogen sulfide [cytosol]. h2s transport (diffusion), no gene assigned.
- ATP [cytosol] + H2O [cytosol] + Protoheme [extracellular space] -> ADP [cytosol] + H+ [cytosol] + Protoheme [cytosol] + phosphate [cytosol]. Heme transport via ABC system (EC 3.6.3.41), no gene assigned.
- ATP [cytosol] + H2O [cytosol] + hexanesulfonate [extracellular space] -> ADP [cytosol] + H+ [cytosol] + hexanesulfonate [cytosol] + phosphate [cytosol]. hexanesulfonate transport via ABC system, encoded by BCERE0025_RS13495 and BCERE0025_RS13490 and unknown gene.
- ATP [cytosol] + H2O [cytosol] + Hg2+ [cytosol] -> ADP [cytosol] + H+ [cytosol] + Hg2+ [extracellular space] + phosphate [cytosol]. Mercury (Hg+2) ABC transporter, encoded by BCERE0025_RS17630 or BCERE0025_RS02085.
- H+ [extracellular space] + L-histidine [extracellular space] <-> H+ [cytosol] + L-histidine [cytosol]. L-histidine reversible transport via proton symport, no gene assigned.
- Hypoxanthine [extracellular space] <-> Hypoxanthine [cytosol]. Hypoxanthine Transport, encoded by BCERE0025_RS03265 or BCERE0025_RS03630.
- ATP [cytosol] + H2O [cytosol] + L-isoleucine [extracellular space] -> ADP [cytosol] + H+ [cytosol] + L-isoleucine [cytosol] + phosphate [cytosol]. L-isoleucine transport via ABC system, encoded by 526989.3.4154_22.peg or 526989.3.4155_25.peg or 526989.3.4156_24.peg or 526989.3.4157_23.peg or 526989.3.4158_26.peg.
- H+ [extracellular space] + L-isoleucine [extracellular space] <-> H+ [cytosol] + L-isoleucine [cytosol]. L-isoleucine reversible transport via proton symport, encoded by (BCERE0025_RS08860 or BCERE0025_RS03245 or BCERE0025_RS21970 or BCERE0025_RS14405 or BCERE0025_RS09550 or BCERE0025_RS03850 or BCERE0025_RS06895) or (BCERE0025_RS14410 or BCERE0025_RS28365).
- L-isoleucine [extracellular space] + Sodium [extracellular space] -> L-isoleucine [cytosol] + Sodium [cytosol]. Transport of L-Isoleucine  via Sodium Symport, encoded by 526989.3.2064_27.peg or 526989.3.2065_28.peg or 526989.3.2345_27.peg or 526989.3.3668_27.peg or 526989.3.4137_27.peg or 526989.3.4277_27.peg or 526989.3.5363_27.peg or 526989.3.758_27.peg.
- H+ + Indolepyruvate <-> CO2 + indol-3-ylacetaldehyde in the cytosol. Indole-3-pyruvate decarboxylase (EC 4.1.1.43, 4.1.1.74), encoded by BCERE0025_RS12395 or BCERE0025_RS11350.
- ATP [cytosol] + H2O [cytosol] + Isethionic acid [extracellular space] -> ADP [cytosol] + H+ [cytosol] + Isethionic acid [cytosol] + phosphate [cytosol]. isethionate transport via ABC system, encoded by BCERE0025_RS13495 and BCERE0025_RS13490 and unknown gene.
- Isoniazid [extracellular space] <-> Isoniazid [cytosol]. Isoniazid permease, no gene assigned.
- L-cysteate(1-) [extracellular space] + ATP [cytosol] + H2O [cytosol] -> L-cysteate(1-) [cytosol] + ADP [cytosol] + H+ [cytosol] + phosphate [cytosol]. L-cysteate transport via ABC system, encoded by unknown gene and BCERE0025_RS13490 and BCERE0025_RS13495.
- ATP [cytosol] + H2O [cytosol] + L-leucine [extracellular space] -> ADP [cytosol] + H+ [cytosol] + L-leucine [cytosol] + phosphate [cytosol]. L-leucine transport via ABC system, encoded by 526989.3.4154_22.peg or 526989.3.4155_25.peg or 526989.3.4156_24.peg or 526989.3.4157_23.peg or 526989.3.4158_26.peg.
- H+ [extracellular space] + L-leucine [extracellular space] <-> H+ [cytosol] + L-leucine [cytosol]. L-leucine reversible transport via proton symport, encoded by (BCERE0025_RS09550 or BCERE0025_RS14405 or BCERE0025_RS03850 or BCERE0025_RS06895 or BCERE0025_RS03245 or BCERE0025_RS08860 or BCERE0025_RS21970) or (BCERE0025_RS28365 or BCERE0025_RS14410).
- L-leucine [extracellular space] + Sodium [extracellular space] -> L-leucine [cytosol] + Sodium [cytosol]. Transport of L-Leucine via Sodium Symport, encoded by 526989.3.2064_27.peg or 526989.3.2065_28.peg or 526989.3.2345_27.peg or 526989.3.3668_27.peg or 526989.3.4137_27.peg or 526989.3.4277_27.peg or 526989.3.5363_27.peg or 526989.3.758_27.peg.
- H+ [extracellular space] + L-lysine [cytosol] -> H+ [cytosol] + L-lysine [extracellular space]. L-lysine transport out via proton antiport (cytoplasm to extracellular), encoded by BCERE0025_RS04605 or BCERE0025_RS07705 or BCERE0025_RS09240.
- H+ [extracellular space] + L-lactate [extracellular space] <-> H+ [cytosol] + L-lactate [cytosol]. L-Lactate Reversible Transport via Proton Symport, encoded by BCERE0025_RS02870 or BCERE0025_RS06090 or WP_000109103.1 or WP_001099339.1 or BCERE0025_RS23640.
- ATP [cytosol] + H2O [cytosol] + Maltohexaose [extracellular space] -> ADP [cytosol] + H+ [cytosol] + Maltohexaose [cytosol] + phosphate [cytosol]. maltohexaose transport via ABC system, encoded by BCERE0025_RS18855 or BCERE0025_RS18860 or BCERE0025_RS18835 or BCERE0025_RS18850.
- ATP [cytosol] + H2O [cytosol] + maltotriose [extracellular space] -> ADP [cytosol] + H+ [cytosol] + maltotriose [cytosol] + phosphate [cytosol]. Maltotriose transport via ABC system (EC 3.6.3), encoded by BCERE0025_RS18835 and BCERE0025_RS18860 and BCERE0025_RS18850 and BCERE0025_RS18855.
- ATP [cytosol] + H2O [cytosol] + Maltose [extracellular space] -> ADP [cytosol] + H+ [cytosol] + Maltose [cytosol] + phosphate [cytosol]. maltose transport via ABC system (EC 3.6.3.19), encoded by BCERE0025_RS18835 or (BCERE0025_RS18855 and BCERE0025_RS18850 and BCERE0025_RS18860).
- Maltose [extracellular space] + Phosphoenolpyruvate [cytosol] -> Maltose 6-phosphate [cytosol] + Pyruvate [cytosol]. maltose transport via PEP:Pyr PTS, encoded by BCERE0025_RS01895 and BCERE0025_RS01895 and unknown gene and BCERE0025_RS19420.
- methanol [extracellular space] <-> methanol [cytosol]. Methanol Diffusion, no gene assigned.
- ATP [cytosol] + H2O [cytosol] + L-methionyl-L-alanine [extracellular space] -> ADP [cytosol] + H+ [cytosol] + L-methionyl-L-alanine [cytosol] + phosphate [cytosol]. L-methionyl-L-alanine transport via ABC system, encoded by (BCERE0025_RS05715 or BCERE0025_RS04310 or BCERE0025_RS00895 or BCERE0025_RS01095) or (BCERE0025_RS04300 or BCERE0025_RS05725 or BCERE0025_RS03845 or BCERE0025_RS00885 or BCERE0025_RS10420) or (BCERE0025_RS04305 or BCERE0025_RS00890 or BCERE0025_RS05720 or BCERE0025_RS01090) or (BCERE0025_RS00900 or BCERE0025_RS12925 or BCERE0025_RS16775 or BCERE0025_RS00925 or BCERE0025_RS16765 or BCERE0025_RS05735 or BCERE0025_RS16770 or BCERE0025_RS09445 or BCERE0025_RS08690 or BCERE0025_RS13160 or BCERE0025_RS04290 or BCERE0025_RS04035 or BCERE0025_RS00930 or BCERE0025_RS05705 or BCERE0025_RS14325).
- ATP [cytosol] + H2O [cytosol] + D-Methionine [extracellular space] -> ADP [cytosol] + H+ [cytosol] + D-Methionine [cytosol] + phosphate [cytosol]. D-methionine transport via ABC system, encoded by (BCERE0025_RS00835 or BCERE0025_RS01555 or BCERE0025_RS24710 or BCERE0025_RS24705 or WP_000721594.1 or WP_000722399.1 or WP_000735096.1) and (BCERE0025_RS24700 or BCERE0025_RS00825 or BCERE0025_RS01550) and unknown gene.
- ATP [cytosol] + H2O [cytosol] + L-Methionine Sulfoxide [extracellular space] -> ADP [cytosol] + H+ [cytosol] + L-Methionine Sulfoxide [cytosol] + phosphate [cytosol]. L-methionine S-oxide transport via ABC system, encoded by (BCERE0025_RS00825 or BCERE0025_RS01550 or BCERE0025_RS24700) and (WP_000735096.1 or WP_000722399.1 or WP_000721594.1 or BCERE0025_RS01555 or BCERE0025_RS00835 or BCERE0025_RS24705 or BCERE0025_RS24710) and unknown gene.
- ATP [cytosol] + H2O [cytosol] + L-methionine-R-sulfoxide [extracellular space] -> ADP [cytosol] + H+ [cytosol] + L-methionine-R-sulfoxide [cytosol] + phosphate [cytosol]. L-methionine R-oxide transport via ABC system, encoded by unknown gene and (WP_000735096.1 or WP_000722399.1 or WP_000721594.1 or BCERE0025_RS24705 or BCERE0025_RS24710 or BCERE0025_RS00835 or BCERE0025_RS01555) and (BCERE0025_RS24700 or BCERE0025_RS00825 or BCERE0025_RS01550).
- ATP [cytosol] + H2O [cytosol] + L-methionine [extracellular space] -> ADP [cytosol] + H+ [cytosol] + L-methionine [cytosol] + phosphate [cytosol]. L-methionine transport via ABC system, encoded by 526989.3.1300_23.peg or 526989.3.1301_24.peg or 526989.3.1302_25.peg or 526989.3.1303_25.peg or 526989.3.4763_26.peg or 526989.3.4764_27.peg or 526989.3.4765_28.peg or 526989.3.479_23.peg or 526989.3.481_25.peg or 526989.3.4833_24.peg or 526989.3.4834_23.peg or 526989.3.4835_25.peg.
- H+ [extracellular space] + L-methionine [extracellular space] <-> H+ [cytosol] + L-methionine [cytosol]. L-methionine reversible transport via proton symport, encoded by 526989.3.3660.peg.
- Menaquinone 8 [cytosol] <-> Menaquinone 8 [extracellular space]. Menaquinone Secretion/ Uptake (Menaquinone 8), no gene assigned.
- D-Mannitol [extracellular space] + Phosphoenolpyruvate [cytosol] -> D-Mannitol 1-phosphate [cytosol] + Pyruvate [cytosol]. mannitol transport via PEP:Pyr PTS, encoded by unknown genes and BCERE0025_RS19420.
- H+ [extracellular space] + Mn2+ [extracellular space] -> H+ [cytosol] + Mn2+ [cytosol]. manganese transport in via proton symport, encoded by BCERE0025_RS08700.
- ATP [cytosol] + H2O [cytosol] + Molybdate [extracellular space] -> ADP [cytosol] + H+ [cytosol] + Molybdate [cytosol] + phosphate [cytosol]. molybdate transport via ABC system (EC 3.6.3.29), encoded by BCERE0025_RS00960.
- ATP [cytosol] + H2O [cytosol] + 3-(n-Morpholino)Propanesulfonic Acid [extracellular space] -> ADP [cytosol] + H+ [cytosol] + 3-(n-Morpholino)Propanesulfonic Acid [cytosol] + phosphate [cytosol]. MOPS transport via ABC system, encoded by unknown gene and BCERE0025_RS13495 and BCERE0025_RS13490.
- Menaquinone 7 [cytosol] -> Menaquinone 7 [extracellular space]. Menaquinone 7 secretion, no gene assigned.
- ATP [cytosol] + H2O [cytosol] + methanesulfonate [extracellular space] -> ADP [cytosol] + H+ [cytosol] + methanesulfonate [cytosol] + phosphate [cytosol]. methanesulfonate transport via ABC system (periplasm), encoded by BCERE0025_RS13495 and BCERE0025_RS13490 and unknown gene.
- Nicotinate [extracellular space] -> Nicotinate [cytosol]. Uptake of Nicotinic Acid, encoded by 526989.3.1676.peg.
- H+ [extracellular space] + Sodium [cytosol] <-> H+ [cytosol] + Sodium [extracellular space]. Sodium Proton Antiporter (H:Na Is 1:1), encoded by (BCERE0025_RS24420 or BCERE0025_RS03930 or BCERE0025_RS22635) or (BCERE0025_RS03290 or WP_000399970.1 or WP_000665486.1) or ((WP_000399970.1 or WP_000665486.1 or BCERE0025_RS03290) and (WP_000711520.1 or BCERE0025_RS01690 or WP_000843997.1 or WP_000253716.1)).
- Ammonium [extracellular space] <-> Ammonium [cytosol]. Transport of Ammonium ion (EC 3.2.1.18), no gene assigned.
- ATP [cytosol] + H2O [cytosol] + nickel [extracellular space] -> ADP [cytosol] + H+ [cytosol] + nickel [cytosol] + phosphate [cytosol]. nickel transport via ABC system (EC 3.6.3.24), encoded by BCERE0025_RS16505.
- NMN [extracellular space] -> NMN [cytosol]. NMN permease, encoded by 526989.3.4857_8.peg.
- H+ [extracellular space] + Nitrate [extracellular space] -> H+ [cytosol] + Nitrate [cytosol]. nitrate transport in via proton symport, encoded by BCERE0025_RS09955.
- Nitrite [cytosol] + Nitrate [extracellular space] -> Nitrite [extracellular space] + Nitrate [cytosol]. nitrate transport in via nitrite antiport, encoded by 526989.3.4359_9.peg.
- O2 [extracellular space] -> O2 [cytosol]. O2 transport in via diffusion, no gene assigned.
- H+ [extracellular space] + Orotate [extracellular space] -> H+ [cytosol] + Orotate [cytosol]. Orotate Transporter, no gene assigned.
- oxalate(2-) [cytosol] -> oxalate(2-) [extracellular space]. Oxalate secretion by diffusion, no gene assigned.
- ATP [cytosol] + H2O [cytosol] + Lead [cytosol] -> ADP [cytosol] + H+ [cytosol] + Lead [extracellular space] + phosphate [cytosol]. Lead (Pb+2) ABC transporter, encoded by BCERE0025_RS17630 or BCERE0025_RS02085.
- Pimelate [extracellular space] <-> Pimelate [cytosol]. pimelate transport via diffusion, reversible, no gene assigned.
- ATP [cytosol] + H2O [cytosol] + phosphate [extracellular space] -> ADP [cytosol] + H+ [cytosol] + 2 phosphate [cytosol]. phosphate transport via ABC system (EC 3.6.3.27), encoded by BCERE0025_RS20065 and (BCERE0025_RS20050 or BCERE0025_RS03375) and (BCERE0025_RS20060 or BCERE0025_RS03385) and (BCERE0025_RS20055 or BCERE0025_RS03380).
- H+ [extracellular space] + phosphate [extracellular space] -> H+ [cytosol] + phosphate [cytosol]. PIt6b irreversible, encoded by BCERE0025_RS06955.
- 3 Sodium [extracellular space] + phosphate [extracellular space] -> 3 Sodium [cytosol] + phosphate [cytosol]. PIt7ir, encoded by BCERE0025_RS03770.
- Sodium [extracellular space] + (R)-Pantothenate [extracellular space] -> Sodium [cytosol] + (R)-Pantothenate [cytosol]. Pantothenate sodium symporter, encoded by 526989.3.5891_1.peg.
- H+ [cytosol] + Diphosphate [cytosol] -> H+ [extracellular space] + Diphosphate [extracellular space]. Diphosphate export via proton symport, encoded by BCERE0025_RS06955.
- L-proline [extracellular space] <-> L-proline [cytosol]. Transport of Proline via Pat4, encoded by BCERE0025_RS13505.
- H+ [extracellular space] + L-proline [extracellular space] -> H+ [cytosol] + L-proline [cytosol]. L proline transport in via proton symport, encoded by BCERE0025_RS13505.
- Sodium [extracellular space] + L-proline [extracellular space] -> Sodium [cytosol] + L-proline [cytosol]. Na+/Proline-L Symporter, encoded by BCERE0025_RS06140.
- ATP [cytosol] + H2O [cytosol] + Putrescine [extracellular space] -> ADP [cytosol] + H+ [cytosol] + phosphate [cytosol] + Putrescine [cytosol]. Putrescine-ABC transport (EC 3.6.3.31), encoded by unknown genes and BCERE0025_RS05925 and BCERE0025_RS05920 and unknown gene and BCERE0025_RS05915 and BCERE0025_RS05910.
- H+ [extracellular space] + Riboflavin [extracellular space] <-> H+ [cytosol] + Riboflavin [cytosol]. riboflavin transport in via proton symport reversible, encoded by BCERE0025_RS07095.
- Phosphoenolpyruvate [cytosol] + Salicin [extracellular space] -> Pyruvate [cytosol] + Salicin 6-phosphate [cytosol]. salicin transport via PEP:Pyr PTS, encoded by BCERE0025_RS30580 and BCERE0025_RS30580 and unknown gene and BCERE0025_RS30580 and BCERE0025_RS19420.
- Phosphoenolpyruvate [cytosol] + D-glucitol [extracellular space] -> Pyruvate [cytosol] + D-Sorbitol 6-phosphate [cytosol]. D sorbitol transport via PEPPyr PTS, encoded by unknown gene and BCERE0025_RS19420 and unknown genes.
- H+ [extracellular space] + sulfate [extracellular space] <-> H+ [cytosol] + sulfate [cytosol]. sulfate transport in via proton symport, encoded by BCERE0025_RS04210.
- ATP [cytosol] + H2O [cytosol] + Spermidine [extracellular space] -> ADP [cytosol] + H+ [cytosol] + phosphate [cytosol] + Spermidine [cytosol]. spermidine transport via ABC system (EC 3.6.3.31), encoded by BCERE0025_RS05915 and unknown gene and BCERE0025_RS05910 and BCERE0025_RS05925 and unknown genes and BCERE0025_RS05920.
- H+ [extracellular space] + Succinate [extracellular space] <-> H+ [cytosol] + Succinate [cytosol]. succinate transport via proton symport, no gene assigned.
- Phosphoenolpyruvate [cytosol] + Sucrose [extracellular space] -> Pyruvate [cytosol] + Sucrose 6-phosphate [cytosol]. sucrose transport via PEP:Pyr PTS (EC 2.7.1.69), encoded by unknown gene and BCERE0025_RS19420 and unknown genes.
- ATP [cytosol] + H2O [cytosol] + sulfoacetate [extracellular space] -> ADP [cytosol] + H+ [cytosol] + phosphate [cytosol] + sulfoacetate [cytosol]. sulfoacetate transport via ABC system, encoded by unknown gene and BCERE0025_RS13490 and BCERE0025_RS13495.
- ATP [cytosol] + H2O [cytosol] + sulfate [extracellular space] -> ADP [cytosol] + H+ [cytosol] + phosphate [cytosol] + sulfate [cytosol]. sulfate transport via ABC system (EC 3.6.3.25), encoded by BCERE0025_RS05200 and BCERE0025_RS05210 and BCERE0025_RS05205 and BCERE0025_RS05215.
- ATP [cytosol] + H2O [cytosol] + Taurine [extracellular space] -> ADP [cytosol] + H+ [cytosol] + phosphate [cytosol] + Taurine [cytosol]. taurine transport via ABC system (EC 3.6.3.36), encoded by unknown gene and BCERE0025_RS13495 and BCERE0025_RS13490.
- ATP [cytosol] + H2O [cytosol] + Thiamin [extracellular space] -> ADP [cytosol] + H+ [cytosol] + phosphate [cytosol] + Thiamin [cytosol]. thiamine transport via ABC system, encoded by 526989.3.1413_24.peg or 526989.3.1414_23.peg or 526989.3.1415_25.peg or 526989.3.2277_25.peg or 526989.3.2278_24.peg or 526989.3.2279_23.peg or 526989.3.918_25.peg or 526989.3.919_24.peg.
- H+ [extracellular space] + L-threonine [extracellular space] <-> H+ [cytosol] + L-threonine [cytosol]. L-threonine reversible transport via proton symport, no gene assigned.
- Phosphoenolpyruvate [cytosol] + Trehalose [extracellular space] -> Pyruvate [cytosol] + alpha,alpha-Trehalose 6-phosphate [cytosol]. trehalose transport via PEP:Pyr PTS (EC 2.7.1.69), encoded by BCERE0025_RS19420 and BCERE0025_RS02965 and BCERE0025_RS02965 and unknown gene.
- ATP [cytosol] + H2O [cytosol] + thiosulfate(2-) [extracellular space] -> ADP [cytosol] + H+ [cytosol] + phosphate [cytosol] + thiosulfate(2-) [cytosol]. thiosulfate transport via ABC system (EC 3.6.3.25), encoded by BCERE0025_RS05200 or BCERE0025_RS05215.
- H+ [extracellular space] + uracil [extracellular space] -> H+ [cytosol] + uracil [cytosol]. uracil transport in via proton symport, encoded by BCERE0025_RS18465.
- Urea [extracellular space] <-> Urea [cytosol]. Urea Transport via Facilitate Diffusion, encoded by BCERE0025_RS16500.
- ATP [cytosol] + H2O [cytosol] + L-valine [extracellular space] -> ADP [cytosol] + H+ [cytosol] + phosphate [cytosol] + L-valine [cytosol]. L-valine transport via ABC system, encoded by 526989.3.4154_22.peg or 526989.3.4155_25.peg or 526989.3.4156_24.peg or 526989.3.4157_23.peg or 526989.3.4158_26.peg.
- H+ [extracellular space] + L-valine [extracellular space] <-> H+ [cytosol] + L-valine [cytosol]. L-valine reversible transport via proton symport, encoded by (BCERE0025_RS21970 or BCERE0025_RS03245 or BCERE0025_RS08860 or BCERE0025_RS14405 or BCERE0025_RS09550 or BCERE0025_RS03850 or BCERE0025_RS06895) or (BCERE0025_RS28365 or BCERE0025_RS14410).
- Sodium [extracellular space] + L-valine [extracellular space] -> Sodium [cytosol] + L-valine [cytosol]. L-Valine Transport in via Sodium Symport, encoded by 526989.3.2064_27.peg or 526989.3.2065_28.peg or 526989.3.2345_27.peg or 526989.3.3668_27.peg or 526989.3.4137_27.peg or 526989.3.4277_27.peg or 526989.3.5363_27.peg or 526989.3.758_27.peg.
- H+ [extracellular space] + Xanthine [extracellular space] -> H+ [cytosol] + Xanthine [cytosol]. xanthine transport in via proton symport, encoded by 526989.3.1644.peg or 526989.3.2467.peg or 526989.3.3793.peg.
- L-glutamate [extracellular space] + Sodium [extracellular space] -> L-glutamate [cytosol] + Sodium [cytosol]. Major Facilitator (Mfs) Tcdb:2.A.18.6.3, encoded by BCERE0025_RS06625 or BCERE0025_RS23695.
- Chloride [extracellular space] <-> Chloride [cytosol]. Major Facilitator(MFS) TCDB:2.A.1.14.6, encoded by BCERE0025_RS25875 or WP_000182464.1.
- H+ [extracellular space] + L-serine [extracellular space] -> H+ [cytosol] + L-serine [cytosol]. Major Facilitator (Mfs) Tcdb:2.A.18.8.1, encoded by BCERE0025_RS03260 or (BCERE0025_RS14810 or BCERE0025_RS15685).
- L-serine [extracellular space] <-> L-serine [cytosol]. Major Facilitator (Mfs) Tcdb:2.A.1.44.1, encoded by 526989.3.5452_11.peg or 526989.3.5641_11.peg.
- 7-Aminoclonazepam [extracellular space] <-> 7-Aminoclonazepam [cytosol]. 7-Aminoclonazepam transport, reversible, hypothetical reaction, no gene assigned.
- 7-Amino Nitrozepam [extracellular space] <-> 7-Amino Nitrozepam [cytosol]. 7-Amino Nitrozepam transport, reversible, hypothetical reaction, no gene assigned.
- Chloramphenicol [extracellular space] <-> Chloramphenicol [cytosol]. Chloramphenicol transport, reversible, hypothetical reaction, no gene assigned.
- Clonazepam [extracellular space] <-> Clonazepam [cytosol]. Clonazepam transport, reversible, hypothetical reaction, no gene assigned.
- Nitrosochloramphenicol [extracellular space] <-> Nitrosochloramphenicol [cytosol]. Nitrosochloramphenicol transport, reversible, hypothetical reaction, no gene assigned.
- Nitrazepam, Benzalin, Neozepam [extracellular space] <-> Nitrazepam, Benzalin, Neozepam [cytosol]. Nitrazepam transport, reversible, hypothetical reaction, no gene assigned.
- ATP [cytosol] + Cu2+ [extracellular space] + H2O [cytosol] -> ADP [cytosol] + Cu2+ [cytosol] + H+ [cytosol] + phosphate [cytosol]. Copper transport via ABC system (EC 3.6.3.4), encoded by BCERE0025_RS17630 or BCERE0025_RS02085.
- ATP [cytosol] + Cu2+ [cytosol] + H2O [cytosol] -> ADP [cytosol] + Cu2+ [extracellular space] + H+ [cytosol] + phosphate [cytosol]. Copper export via ATPase (EC 3.6.3, 3.6.3.4), encoded by BCERE0025_RS17630 or BCERE0025_RS02085.
- D-Glutamate [extracellular space] + H+ [cytosol] + D-Mannose [cytosol] <-> D-Glutamate [cytosol] + H+ [extracellular space] + D-Mannose [extracellular space]. glucose/mannose:H+ permease, encoded by BCERE0025_RS16190.
- D-Mannose [extracellular space] + Phosphoenolpyruvate [cytosol] -> D-Mannose 6-phosphate [cytosol] + Pyruvate [cytosol]. D-mannose transport via PEP:Pyr PTS, encoded by unknown genes and BCERE0025_RS19420 and unknown gene.
- H+ [extracellular space] + D-Mannose [extracellular space] <-> H+ [cytosol] + D-Mannose [cytosol]. D-mannose transport in via proton symport reversible, encoded by BCERE0025_RS16190.
- ATP [cytosol] + H2O [cytosol] + magnesium [extracellular space] -> ADP [cytosol] + H+ [cytosol] + magnesium [cytosol] + phosphate [cytosol]. magnesium transport via ABC system (EC 3.6.3.2), no gene assigned.
- magnesium [cytosol] <-> magnesium [extracellular space]. magnesium transport in/out via permease (no H+), encoded by (WP_000932389.1 or WP_000710591.1 or WP_000964949.1) or (BCERE0025_RS14600 or WP_002005674.1 or BCERE0025_RS19220 or BCERE0025_RS09490).
- ATP [cytosol] + H2O [cytosol] + D-ribose [cytosol] -> ADP [cytosol] + H+ [cytosol] + phosphate [cytosol] + D-ribose [extracellular space]. D-ribose transport out via ABC system, encoded by BCERE0025_RS03130 and BCERE0025_RS03120 and BCERE0025_RS03115 and BCERE0025_RS03125.
- ATP [cytosol] + H2O [cytosol] + D-ribose [extracellular space] -> ADP [cytosol] + H+ [cytosol] + phosphate [cytosol] + D-ribose [cytosol]. D-ribose transport via ABC system (EC 3.6.3.17), encoded by BCERE0025_RS03115 and BCERE0025_RS03125 and BCERE0025_RS03130 and BCERE0025_RS03120.

Subsystem: Transport, extracellular